One subsystem of bsubtilis (hollowjellyfish0405/GEM-Analysis-gapseq-AlphaGEM-Zebrafish), a genome-scale metabolic model of an organism or community that the file does not name: 33 reactions and 3 genes.

1. Butanoate:CoA ligase (AMP-forming), EC 6.2.1.3
   ATP + CoA + Butyrate => PPi + H+ + AMP + Butyryl-CoA  (cytosol)
   Genes: sp_O07610_O07610 or sp_O31826_O31826 or sp_P94547_P94547
   KEGG R01176; MetaNetX MNXR106852

2. Palmitate:CoA ligase (AMP-forming), EC 6.2.1.3
   ATP + CoA + Palmitate => PPi + H+ + AMP + Palmitoyl-CoA  (cytosol)
   Genes: sp_O07610_O07610 or sp_O31826_O31826 or sp_P94547_P94547
   KEGG R01280; MetaNetX MNXR99153

3. FACOAL140(ISO), EC 6.2.1.3
   ATP + CoA + fa1 => PPi + AMP + fa1coa  (cytosol)
   Genes: sp_O07610_O07610 or sp_O31826_O31826 or sp_P94547_P94547

4. FACOAL150(anteiso), EC 6.2.1.3
   ATP + CoA + fa4 => PPi + AMP + fa4coa  (cytosol)
   Genes: sp_O07610_O07610 or sp_O31826_O31826 or sp_P94547_P94547

5. FACOAL150(ISO), EC 6.2.1.3
   ATP + CoA + fa3 => PPi + AMP + fa3coa  (cytosol)
   Genes: sp_O07610_O07610 or sp_O31826_O31826 or sp_P94547_P94547

6. FACOAL160(ISO), EC 6.2.1.3
   ATP + CoA + fa6 => PPi + AMP + fa6coa  (cytosol)
   Genes: sp_O07610_O07610 or sp_O31826_O31826 or sp_P94547_P94547

7. FACOAL170(anteiso), EC 6.2.1.3
   ATP + CoA + fa12 => PPi + AMP + fa12coa  (cytosol)
   Genes: sp_O07610_O07610 or sp_O31826_O31826 or sp_P94547_P94547

8. FACOAL170(ISO), EC 6.2.1.3
   ATP + CoA + fa11 => PPi + AMP + fa11coa  (cytosol)
   Genes: sp_O07610_O07610 or sp_O31826_O31826 or sp_P94547_P94547

9. acyl-coenzyme A ligase, EC 6.2.1.3
   ATP + CoA + Myristic acid => PPi + H+ + AMP + Myristoyl-CoA  (cytosol)
   Genes: sp_O07610_O07610 or sp_O31826_O31826 or sp_P94547_P94547

10. fatty-acid-CoA ligase (decanoate transport via vectoral Co-A coupling), EC 6.2.1.3
   ATP [cytosol] + CoA [cytosol] + H+ [extracellular space] + Decanoate [extracellular space] => PPi [cytosol] + 2 H+ [cytosol] + AMP [cytosol] + Decanoyl-CoA [cytosol]
   Genes: sp_O07610_O07610 or sp_O31826_O31826 or sp_P94547_P94547

11. fatty-acid-CoA ligase (dodecanoate transport via vectoral Co-A coupling), EC 6.2.1.3
   ATP [cytosol] + CoA [cytosol] + H+ [extracellular space] + ddca [extracellular space] => PPi [cytosol] + 2 H+ [cytosol] + AMP [cytosol] + Lauroyl-CoA [cytosol]
   Genes: sp_O07610_O07610 or sp_O31826_O31826 or sp_P94547_P94547

12. fatty-acid-CoA ligase (tetradecanoate transport via vectoral Co-A coupling), EC 6.2.1.3
   ATP [cytosol] + CoA [cytosol] + H+ [extracellular space] + Myristic acid [extracellular space] => PPi [cytosol] + 2 H+ [cytosol] + AMP [cytosol] + Myristoyl-CoA [cytosol]
   Genes: sp_O07610_O07610 or sp_O31826_O31826 or sp_P94547_P94547

13. fatty-acid-CoA ligase (tetradecenoate transport via vectoral Co-A coupling), EC 6.2.1.3
   ATP [cytosol] + CoA [cytosol] + H+ [extracellular space] + tetradecenoate [extracellular space] => PPi [cytosol] + H+ [cytosol] + AMP [cytosol] + Tetradecenoyl-CoA [cytosol]
   Genes: sp_O07610_O07610 or sp_O31826_O31826 or sp_P94547_P94547

14. fatty-acid-CoA ligase (hexadecanoate transport via vectoral Co-A coupling), EC 6.2.1.3
   ATP [cytosol] + CoA [cytosol] + H+ [extracellular space] + Palmitate [extracellular space] => PPi [cytosol] + 2 H+ [cytosol] + AMP [cytosol] + Palmitoyl-CoA [cytosol]
   Genes: sp_O07610_O07610 or sp_O31826_O31826 or sp_P94547_P94547

15. fatty-acid-CoA ligase (hexadecenoate transport via vectoral Co-A coupling), EC 6.2.1.3
   ATP [cytosol] + CoA [cytosol] + H+ [extracellular space] + hexadecenoate [extracellular space] => PPi [cytosol] + H+ [cytosol] + AMP [cytosol] + Hexadecenoyl-CoA [cytosol]
   Genes: sp_O07610_O07610 or sp_O31826_O31826 or sp_P94547_P94547

16. fatty-acid-CoA ligase (octadecanoate transport via vectoral Co-A coupling), EC 6.2.1.3
   ATP [cytosol] + CoA [cytosol] + H+ [extracellular space] + ocdca [extracellular space] => PPi [cytosol] + 2 H+ [cytosol] + AMP [cytosol] + strcoa [cytosol]
   Genes: sp_O07610_O07610 or sp_O31826_O31826 or sp_P94547_P94547

17. fatty-acid-CoA ligase (octadecenoate transport via vectoral Co-A coupling), EC 6.2.1.3
   ATP [cytosol] + CoA [cytosol] + H+ [extracellular space] + octadecenoate [extracellular space] => PPi [cytosol] + H+ [cytosol] + AMP [cytosol] + Octadecenoyl-CoA [cytosol]
   Genes: sp_O07610_O07610 or sp_O31826_O31826 or sp_P94547_P94547

18. fatty-acid-CoA ligase (hexanoate transport via vectoral Co-A coupling), EC 6.2.1.3
   ATP [cytosol] + CoA [cytosol] + H+ [extracellular space] + Hexanoate [extracellular space] => PPi [cytosol] + 2 H+ [cytosol] + AMP [cytosol] + Hexanoyl-CoA [cytosol]
   Genes: sp_O07610_O07610 or sp_O31826_O31826 or sp_P94547_P94547

19. fatty-acid-CoA ligase (octanoate transport via vectoral Co-A coupling), EC 6.2.1.3
   ATP [cytosol] + CoA [cytosol] + H+ [extracellular space] + octanoate [extracellular space] => PPi [cytosol] + 2 H+ [cytosol] + AMP [cytosol] + Octanoyl-CoA [cytosol]
   Genes: sp_O07610_O07610 or sp_O31826_O31826 or sp_P94547_P94547

20. octanoyl-CoA ligase, EC 6.2.1.3
   ATP + CoA + octanoate => PPi + H+ + AMP + Octanoyl-CoA  (cytosol)
   Genes: sp_O07610_O07610 or sp_O31826_O31826 or sp_P94547_P94547
   MetaNetX MNXR99205

21. fatty-acid--CoA ligase (octadecynoate), EC 6.2.1.3
   ATP + CoA + octadecynoate => PPi + AMP + Octadecynoyl-CoA  (cytosol)
   Genes: sp_O07610_O07610 or sp_O31826_O31826 or sp_P94547_P94547

22. acyl-coenzyme A ligase, EC 6.2.1.3
   ATP + CoA + ocdca => PPi + H+ + AMP + strcoa  (cytosol)
   Genes: sp_O07610_O07610 or sp_O31826_O31826 or sp_P94547_P94547
   MetaNetX MNXR99164

23. acyl-coenzyme A ligase, EC 6.2.1.3
   ATP + CoA + ddca => PPi + H+ + AMP + Lauroyl-CoA  (cytosol)
   Genes: sp_O07610_O07610 or sp_O31826_O31826 or sp_P94547_P94547
   MetaNetX MNXR120051

24. fatty-acid--CoA ligase (decanoate), peroxisomal, EC 6.2.1.3
   ATP + CoA + Decanoate => PPi + H+ + AMP + Decanoyl-CoA  (cytosol)
   Genes: sp_O07610_O07610 or sp_O31826_O31826 or sp_P94547_P94547
   MetaNetX MNXR118203

25. fatty-acid--CoA ligase (Iso-C16:1), EC 6.2.1.3
   ATP + CoA + Fatty acid (Iso-C16:1) <=> PPi + H+ + AMP + Iso-C16:1 CoA  (cytosol)
   Genes: sp_O07610_O07610 or sp_O31826_O31826 or sp_P94547_P94547

26. fatty-acid--CoA ligase (anteiso-C17:1), EC 6.2.1.3
   ATP + CoA + Fatty acid (Anteiso-C17:1) <=> PPi + H+ + AMP + Anteiso-C17:1 CoA  (cytosol)
   Genes: sp_O07610_O07610 or sp_O31826_O31826 or sp_P94547_P94547

27. fatty-acid--CoA ligase (Iso-C17:1), EC 6.2.1.3
   ATP + CoA + Fatty acid (Iso-C17:1) <=> PPi + H+ + AMP + Iso-C17:1 CoA  (cytosol)
   Genes: sp_O07610_O07610 or sp_O31826_O31826 or sp_P94547_P94547

28. fatty-acid--CoA ligase (Iso-C14:0), EC 6.2.1.3
   ATP + CoA + fa1 => PPi + AMP + Iso-C14:0 CoA  (cytosol)
   Genes: sp_O07610_O07610 or sp_O31826_O31826 or sp_P94547_P94547

29. fatty-acid--CoA ligase (anteiso-C15:0), EC 6.2.1.3
   ATP + CoA + fa4 => PPi + AMP + Anteiso-C15:0 CoA  (cytosol)
   Genes: sp_O07610_O07610 or sp_O31826_O31826 or sp_P94547_P94547

30. fatty-acid--CoA ligase (Iso-C15:0), EC 6.2.1.3
   ATP + CoA + fa3 => PPi + AMP + Iso-C15:0 CoA  (cytosol)
   Genes: sp_O07610_O07610 or sp_O31826_O31826 or sp_P94547_P94547

31. fatty-acid--CoA ligase (Iso-C16:0), EC 6.2.1.3
   ATP + CoA + fa6 => PPi + AMP + Iso-C16:0 CoA  (cytosol)
   Genes: sp_O07610_O07610 or sp_O31826_O31826 or sp_P94547_P94547

32. fatty-acid--CoA ligase (Iso-C17:0), EC 6.2.1.3
   ATP + CoA + fa11 => PPi + AMP + Iso-C17:0 CoA  (cytosol)
   Genes: sp_O07610_O07610 or sp_O31826_O31826 or sp_P94547_P94547

33. acyl coa transferase (c18:1(c9)), EC 6.2.1.3
   ATP + CoA + Oleate => PPi + H+ + AMP + cis-octadec-9-enoyl-coa  (cytosol)
   Genes: sp_O07610_O07610 or sp_O31826_O31826 or sp_P94547_P94547
   MetaNetX MNXR122919

Subsystem: gamma-linolenate biosynthesis II (animals)